O-glycan degradation in Salmonella enterica subsp enterica serovar Enteritidis str 648901 16 16
Subsystem of AGORA2 Salmonella enterica subsp enterica serovar Enteritidis str 648901 16 16, a genome-scale metabolic model of Salmonella enterica subsp enterica serovar Enteritidis str 648901 16 16, version 2.01. It holds 5 reactions and 4 genes.

reaction | equation | compartment | EC | gene rule | PMID
GD1b synthase | CMP-N-acetyl-beta-neuraminate(2-) + ganglioside GM1 ⇌ CMP + GD1b + H+ | cytosol | - | WP_000348077.1 or SEEE1616_RS32120 | -
GD2 synthase | N-Acetyl-D-galactosaminyl-1,4-beta-N-acetylneuraminyl-2,3-alpha-D- galactosyl-1,4-beta-D-glucosylceramide + CMP-N-acetyl-beta-neuraminate(2-) ⇌ CMP + GD2 + H+ | cytosol | - | WP_000348077.1 or SEEE1616_RS32120 | -
GQ1 synthase | CMP-N-acetyl-beta-neuraminate(2-) + GT1a ⇌ CMP + GQ1 + H+ | cytosol | - | WP_000348077.1 or SEEE1616_RS32120 | -
GT1b synthase | CMP-N-acetyl-beta-neuraminate(2-) + N-acetylneuraminosyl-D-galactosyl-N-acetyl-D-galactosaminyl-(N-acetylneuraminosyl)-D-galactosyl-D-glucosylceramide dianion ⇌ CMP + GT1b + H+ | cytosol | - | WP_000348077.1 or SEEE1616_RS32120 | -
Sialidase, Cytosol (Neu2) | GT1b + H2O → N-acetylneuraminate + GD1b | cytosol | - | WP_001724762.1 or SEEE1616_RS30045 | -